A KEGG organism pathway
Organism: Streptococcus pneumoniae TIGR4 (virulent serotype 4) (Prokaryotes > Bacteria > Bacilli > Streptococcus)
Derived from the reference map by orthology, which does not show that the pathway is active here.

Reactions
Propanoyl phosphate <=> Propanoyl-CoA. Propanoyl-CoA + Orthophosphate <=> Propanoyl phosphate + CoA (R00921, EC 2.3.1.8). Catalysed by phosphate acetyltransferase: pta (SP_1100).
2-Oxobutanoate <=> Propanoyl-CoA. 2-Oxobutanoate + CoA <=> Propanoyl-CoA + Formate (R06987, EC 2.3.1.54). Catalysed by formate C-acetyltransferase: pfl (SP_0459).
Enzyme N6-(dihydrolipoyl)lysine => Enzyme N6-(lipoyl)lysine. Enzyme N6-(dihydrolipoyl)lysine + NAD+ <=> Enzyme N6-(lipoyl)lysine + NADH + H+ (R07618, EC 1.8.1.4). Catalysed by dihydrolipoyl dehydrogenase: SP_1161.
Propanoate <=> Propanoyl phosphate. ATP + Propanoate <=> ADP + Propanoyl phosphate (R01353, EC 2.7.2.1). Catalysed by acetate kinase: ackA (SP_2044).
Acetyl-CoA => Malonyl-CoA. ATP + Acetyl-CoA + HCO3- <=> ADP + Orthophosphate + Malonyl-CoA (R00742, EC 6.4.1.2). Catalysed by acetyl-CoA carboxylase, biotin carboxylase subunit: accC (SP_0425); acetyl-CoA carboxylase carboxyl transferase subunit alpha: accA (SP_0427); acetyl-CoA carboxylase carboxyl transferase subunit beta: accD (SP_0426); acetyl-CoA carboxylase biotin carboxyl carrier protein: accB (SP_0423).
2-Hydroxybutanoic acid <=> 2-Oxobutanoate. 2-Hydroxybutanoic acid + NAD+ <=> 2-Oxobutanoate + NADH + H+ (R01000, EC 1.1.1.27). Catalysed by L-lactate dehydrogenase: ldh (SP_1220).
Hydroxyacetone => Propane-1,2-diol. Propane-1,2-diol + NAD+ <=> Hydroxyacetone + NADH + H+ (R10717, EC 1.1.1.6). Catalysed by glycerol dehydrogenase: gldA (SP_0253).
(S)-Lactaldehyde <=> Methylglyoxal. (S)-Lactaldehyde + NAD+ <=> Methylglyoxal + NADH + H+ (R10715, EC 1.1.1.6). Catalysed by glycerol dehydrogenase: gldA.

This pathway is Propanoate metabolism - Streptococcus pneumoniae TIGR4 (virulent serotype 4).
KEGG pathway spn00640
Class: Metabolism > Carbohydrate metabolism
